Path2Models BMID000000140441: Phenylalanine, tyrosine and tryptophan biosynthesis
Organism: Chlamydophila caviae (strain GPIC)
23 reactions and 26 genes.
The model assigns no subsystems; reactions are grouped by the KEGG pathway of their KEGG reaction, so a group may be only a fragment of its pathway. Arrows are two-way because the pipeline did not curate directions.

1. L-serine hydro-lyase [adding 1-C-(indol-3-yl)glycerol 3-phosphate; L-tryptophan and glyceraldehyde-3-phosphate-forming] (MNXR5139_i), EC 4.2.1.20
   H2O + D-glyceraldehyde 3-phosphate + L-tryptophan zwitterion ⇌ L-serine + (1S,2R)-1-C-(indol-3-yl)glycerol 3-phosphate(2-)  (intracellular)
   Genes: CCA00559 or CCA00566 or CCA00567 or MetaCyc_GH8L_580_MONOMER or MetaCyc_GH8L_587_MONOMER or MetaCyc_GH8L_588_MONOMER

2. (1S,2R)-1-C-(indol-3-yl)glycerol 3-phosphate D-glyceraldehyde-3-phosphate-lyase (MNXR5141_i), EC 4.1.2.8, 4.2.1.20
   indole + D-glyceraldehyde 3-phosphate ⇌ (1S,2R)-1-C-(indol-3-yl)glycerol 3-phosphate(2-)  (intracellular)
   Genes: CCA00567 or MetaCyc_GH8L_580_MONOMER or MetaCyc_GH8L_587_MONOMER or MetaCyc_GH8L_588_MONOMER

3. 1-(2-Carboxyphenylamino)-1-deoxy-D-ribulose-5-phosphate carboxy-lyase(cyclizing) (MNXR3091_i), EC 4.1.1.48
   H(+) + 1-(2-carboxylatophenylamino)-1-deoxy-D-ribulose 5-phosphate(3-) ⇌ CO(2) + H2O + (1S,2R)-1-C-(indol-3-yl)glycerol 3-phosphate(2-)  (intracellular)
   Genes: CCA00564 or MetaCyc_GH8L_585_MONOMER

4. L-serine hydro-lyase (adding indole; L-tryptophan-forming) (MNXR5140_i), EC 4.2.1.122, 4.2.1.20
   H2O + L-tryptophan zwitterion ⇌ indole + L-serine  (intracellular)
   Genes: CCA00559 or CCA00566 or CCA00567 or MetaCyc_GH8L_580_MONOMER or MetaCyc_GH8L_587_MONOMER or MetaCyc_GH8L_588_MONOMER

5. L-tyrosine:2-oxoglutarate aminotransferase (MNXR32524_i), EC 2.6.1.1, 2.6.1.5, 2.6.1.57, 2.6.1.9
   2-oxoglutarate + L-tyrosine zwitterion ⇌ 3-(4-hydroxyphenyl)pyruvate + L-glutamate  (intracellular)
   Genes: CCA00005 or MetaCyc_GH8L_6_MONOMER

6. L-Tyrosine:oxygen oxidoreductase (deaminating) (MNXR14134_i), EC 1.4.3.2
   H(+) + H2O + dioxygen + L-tyrosine zwitterion ⇌ H(+) + NH4(+) + 3-(4-hydroxyphenyl)pyruvate + hydrogen peroxide  (intracellular)
   Genes: CCA00005

7. L-tyrosine:pyruvate aminotransferase (MNXR18726_i), EC 2.6.1.58
   pyruvate + L-tyrosine zwitterion ⇌ 3-(4-hydroxyphenyl)pyruvate + L-alanine zwitterion  (intracellular)
   Genes: CCA00005

8. L-phenylalanine:pyruvate aminotransferase (MNXR8072_i), EC 2.6.1.58
   pyruvate + L-phenylalanine ⇌ keto-phenylpyruvate + L-alanine zwitterion  (intracellular)
   Genes: CCA00005

9. L-Phenylalanine:2-oxoglutarate aminotransferase (MNXR32168_i), EC 2.6.1.1, 2.6.1.24, 2.6.1.42, 2.6.1.5, 2.6.1.57, 2.6.1.58, 2.6.1.60, 2.6.1.7, 2.6.1.9
   2-oxoglutarate + L-phenylalanine ⇌ keto-phenylpyruvate + L-glutamate  (intracellular)
   Genes: CCA00005 or MetaCyc_GH8L_6_MONOMER

10. Chorismate pyruvate-lyase (amino-accepting) (MNXR32743_i), EC 4.1.3.27
   H(+) + anthranilate + pyruvate + L-glutamate ⇌ chorismate(2-) + L-glutamine zwitterion  (intracellular)
   Genes: MetaCyc_GH8L_584_MONOMER

11. 5-O-(1-Carboxyvinyl)-3-phosphoshikimate phosphate-lyase (chorismate-forming) (MNXR1160_i), EC 4.2.3.5
   chorismate(2-) + phosphate ⇌ 5-O-(1-carboxylatovinyl)-3-phosphonatoshikimate  (intracellular)
   Genes: CCA00725 or MetaCyc_GH8L_754_MONOMER

12. Phosphoenolpyruvate:3-phosphoshikimate 5-O-(1-carboxyvinyl)-transferase (MNXR4464_i), EC 2.5.1.19
   3-phosphoshikimate + phosphoenolpyruvate ⇌ 5-O-(1-carboxylatovinyl)-3-phosphonatoshikimate + phosphate  (intracellular)
   Genes: CCA00723 or MetaCyc_GH8L_752_MONOMER

13. L-phenylalanine:NAD+ oxidoreductase (deaminating) (MNXR7121_i), EC 1.4.1.20, 1.4.1.9
   H2O + NAD(+) + L-phenylalanine ⇌ H(+) + NADH(2-) + NH4(+) + keto-phenylpyruvate  (intracellular)
   Genes: CCA00005

14. shikimate:NAD+ 3-oxidoreductase (MNXR56274_i), EC 1.1.1.-, 1.1.1.25, 1.1.1.282
   H(+) + NADH(2-) + 3-Dehydroshikimate ⇌ shikimate + NAD(+)  (intracellular)
   Genes: CCA00727

15. ATP:shikimate 3-phosphotransferase (MNXR4842_i), EC 2.7.1.71
   H(+) + 3-phosphoshikimate + ADP ⇌ ATP + shikimate  (intracellular)
   Genes: CCA00724 or MetaCyc_GH8L_753_MONOMER

16. Shikimate:NADP+ 3-oxidoreductase (MNXR55917_i), EC 1.1.1.25, 1.1.1.282
   H(+) + NADPH + 3-Dehydroshikimate ⇌ NADP(+) + shikimate  (intracellular)
   Genes: CCA00727 or MetaCyc_GH8L_756_MONOMER

17. Shikimate:pyrroloquinoline-quinone 3-oxidoreductase (MNXR59365_i), EC 1.1.5.8, 1.1.99.25
   3-Dehydroshikimate + pyrroloquinoline quinol(3-) ⇌ pyrroloquinoline quinone + shikimate  (intracellular)
   Genes: CCA00727

18. L-Phenylalanine:oxygen oxidoreductase (deaminating) (MNXR10200_i), EC 1.4.3.2
   H2O + dioxygen + L-phenylalanine ⇌ NH4(+) + keto-phenylpyruvate + hydrogen peroxide  (intracellular)
   Genes: CCA00005

19. Phosphoenolpyruvate:D-erythrose-4-phosphate C-(1-carboxyvinyl)transferase (phosphate hydrolysing, 2-carboxy-2-oxoethyl-forming) (MNXR1486_i), EC 2.5.1.54, 4.1.2.15
   H2O + D-erythrose 4-phosphate(2-) + phosphoenolpyruvate ⇌ 7-phospho-2-dehydro-3-deoxy-D-arabino-heptonate + phosphate  (intracellular)
   Genes: CCA00260 or MetaCyc_GH8L_274_MONOMER

20. 2-Dehydro-3-deoxy-D-arabino-heptonate 7-phosphate phosphate-lyase (cyclyzing) (MNXR1594_i), EC 4.2.3.4, 4.6.1.3
   (-)-3-dehydroquinate + phosphate ⇌ 7-phospho-2-dehydro-3-deoxy-D-arabino-heptonate  (intracellular)
   Genes: CCA00726 or MetaCyc_GH8L_755_MONOMER

21. N-(5-Phospho-D-ribosyl)anthranilate:pyrophosphate phosphoribosyl-transferase (MNXR55047_i), EC 2.4.2.18
   anthranilate + 5-phosphoribosyl diphosphate ⇌ diphosphate(3-) + N-(5-phosphonato-beta-D-ribosyl)anthranilate  (intracellular)
   Genes: CCA00563 or MetaCyc_GH8L_584_MONOMER

22. N-(5-Phospho-beta-D-ribosyl)anthranilate ketol-isomerase (MNXR4422_i), EC 5.3.1.24
   N-(5-phosphonato-beta-D-ribosyl)anthranilate ⇌ 1-(2-carboxylatophenylamino)-1-deoxy-D-ribulose 5-phosphate(3-)  (intracellular)
   Genes: CCA00565 or MetaCyc_GH8L_586_MONOMER

23. 3-Dehydroquinate hydro-lyase (MNXR55233_i), EC 4.2.1.10
   H2O + 3-Dehydroshikimate ⇌ (-)-3-dehydroquinate  (intracellular)
   Genes: CCA00727 or MetaCyc_GH8L_756_MONOMER